Folate biosynthesis in Saccharomyces cerevisiae S288C
Subsystem of The Consensus Genome-Scale Metabolic Model of Yeast (hongzhonglu/digital_cell_course), a genome-scale metabolic model of Saccharomyces cerevisiae S288C. It holds 10 reactions and 9 genes.

- chorismate + L-glutamine -> 4-amino-4-deoxychorismate + L-glutamate in the cytoplasm. 4-amino-4-deoxychorismate synthase (EC 2.6.1.85), encoded by ABZ1.
- 4-amino-4-deoxychorismate -> 4-aminobenzoate + H+ + pyruvate in the cytoplasm. 4-aminobenzoate synthase (EC 4.1.3.38), encoded by ABZ2.
- 7,8-dihydropteroate + ATP + L-glutamate -> ADP + dihydrofolic acid + H+ + phosphate in the cytoplasm. dihydrofolate synthase (EC 6.3.2.12), encoded by FOL3. PMID 11731153. MetaNetX ID curated (PR #220)
- dihydrofolic acid + H+ + NADPH -> NADP(+) + THF in the cytoplasm. dihydrofolate reductase (EC 1.5.1.3), encoded by DFR1.
- ATP + L-glutamate + THF <-> 5,6,7,8-tetrahydrofolyl-L-glutamic acid + ADP + H+ + phosphate in the cytoplasm. tetrahydrofolate:L-glutamate gamma-ligase (ADP-forming) (EC 6.3.2.17), encoded by RMA1 or MET7. PMID 10799479, 21190580. MetaNetX ID curated (PR #220)
- 7,8-dihydroneopterin -> 2-amino-6-(hydroxymethyl)-7,8-dihydropteridin-4-ol + glycolaldehyde in the mitochondrion. dihydroneopterin aldolase (EC 2.5.1.15, 2.7.6.3, 4.1.2.25), encoded by FOL1.
- 2-amino-6-(hydroxymethyl)-7,8-dihydropteridin-4-ol + 4-aminobenzoate -> 7,8-dihydropteroate + H2O in the mitochondrion. dihydropteroate synthase (EC 2.5.1.15, 2.7.6.3, 4.1.2.25), encoded by FOL1. MetaNetX ID curated (PR #220)
- GTP + H2O -> 7,8-dihydroneopterin 3'-triphosphate + formate + H+ in the cytoplasm. GTP cyclohydrolase I (EC 3.5.4.16), encoded by FOL2.
- 7,8-dihydroneopterin 3'-triphosphate + H2O -> 7,8-dihydroneopterin 3'-phosphate + diphosphate + H+ in the cytoplasm. dihydroneopterin triphosphate pyrophosphatase, no gene assigned.
- 7,8-dihydroneopterin 3'-phosphate + H2O -> 7,8-dihydroneopterin + phosphate in the cytoplasm. dihydroneopterin monophosphate dephosphorylase (EC 3.6.-.-), encoded by GET3. MetaNetX ID curated (PR #220)

Genes: ABZ1, ABZ2, DFR1, FOL3, FOL1, GET3, FOL2, RMA1, MET7